Brevundimonas-naejangsanensis (paromita98/RECONSTRUCTION-OF-GENOME-SCALE-METABOLIC-MODEL): 4-nitrophenol degradation I
Organism: Brevundimonas naejangsanensis
5 reactions and 6 genes.

1. 4-Hydroxymuconic-semialdehyde:NAD+ oxidoreductase, EC 1.2.1.61
   H2O + NAD + 4-Hydroxymuconic semialdehyde -> 2 H+ + NADH + Maleylacetate  (cytosol)
   Genes: NZ_CP032707_1_1326563_1327969 or NZ_CP032707_1_153547_152096 or NZ_CP032707_1_1634273_1632831 or NZ_CP032707_1_2027115_2025856

2. 3-oxoadipate:NAD+ oxidoreductase, EC 1.3.1.32
   H+ + NADH + Maleylacetate -> NAD + 3-Oxoadipate  (cytosol)
   Genes: NZ_CP032707_1_1326563_1327969 or NZ_CP032707_1_153547_152096 or NZ_CP032707_1_1634255_1632834 or NZ_CP032707_1_2027115_2025856

3. 3-oxoadipate:NADP+ oxidoreductase, EC 1.3.1.32
   H+ + NADPH + Maleylacetate -> NADP + 3-Oxoadipate  (cytosol)
   Genes: NZ_CP032707_1_1326563_1327969 or NZ_CP032707_1_153547_152096 or NZ_CP032707_1_1634255_1632834 or NZ_CP032707_1_2027115_2025856

4. NADPH:p-benzoquinone oxidoreductase, EC 1.6.5.6
   H+ + NADPH + Chinone -> NADP + Quinol  (cytosol)
   Genes: NZ_CP032707_1_2667217_2666618

5. maleylacetate reductase, EC 1.3.1.32
   H+ + NADH + 5-Methylmaleylacetate -> NAD + 2-Methyl-3-oxoadipate  (cytosol)
   Genes: NZ_CP032707_1_1326563_1327969 or NZ_CP032707_1_153547_152096 or NZ_CP032707_1_1634255_1632834 or NZ_CP032707_1_2027115_2025856